Citric Acid Cycle in an organism or community that the file does not name
Subsystem of GCF_020709235.1 (pascalaldo/bigg_models_data), a genome-scale metabolic model of an organism or community that the file does not name. It holds 7 reactions and 6 genes.
The model file names no subsystems; reactions are grouped by the subsystem or pathway that their identifiers have in BiGG, VMH, KEGG or MetaCyc, so a group may be only a fragment of its pathway.

1. Fumarase, EC 4.2.1.2
   Fumarate + H2O ⇌ L-Malate  (cytosol)
   Genes: CLOINNGCF_020709235_19625

2. Malate dehydrogenase, EC 1.1.1.299, 1.1.1.37
   L-Malate + NAD+ ⇌ H+ + NADH + Oxaloacetate  (cytosol)
   Genes: CLOINNGCF_020709235_08625

3. Citrate synthase, EC 2.3.3.1, 2.3.3.16, 2.3.3.3
   Acetyl-CoA + H2O + Oxaloacetate → Citrate + CoA + H+  (cytosol)
   Genes: CLOINNGCF_020709235_10105 or CLOINNGCF_020709235_10460

4. Aconitate hydratase, EC 4.2.1.3
   Citrate ⇌ Isocitrate  (cytosol)
   Genes: CLOINNGCF_020709235_10455

5. Aconitase (half-reaction B, Isocitrate hydro-lyase), EC 4.2.1.3
   Cis-Aconitate + H2O ⇌ Isocitrate  (cytosol)
   Genes: CLOINNGCF_020709235_10455

6. Isocitrate dehydrogenase (NADP), EC 1.1.1.42
   Isocitrate + NADP+ ⇌ 2-Oxoglutarate + CO2 + NADPH  (cytosol)
   Genes: CLOINNGCF_020709235_10465

7. Aconitase (half-reaction A, Citrate hydro-lyase), EC 4.2.1.3
   Citrate ⇌ Cis-Aconitate + H2O  (cytosol)
   Genes: CLOINNGCF_020709235_10455

Genes: CLOINNGCF_020709235_10455, CLOINNGCF_020709235_10105, CLOINNGCF_020709235_10460, CLOINNGCF_020709235_19625, CLOINNGCF_020709235_10465, CLOINNGCF_020709235_08625